Organism: Saccharomyces cerevisiae S288C
Source: YMDB

Reactions of these enzymes among the pathway's metabolites:
1. PA(10:0/12:0) + Hydrogen Ion + Cytidine triphosphate => Pyrophosphate + CDP-DG(10:0/12:0); enzyme: Phosphatidate cytidylyltransferase (CDS1), Phosphatidate cytidylyltransferase, mitochondrial (TAM41)
2. CDP-DG(10:0/12:0) + Glycerol 3-phosphate => PGP(16:0/16:0) + Hydrogen Ion + Cytidine monophosphate; enzyme: CDP-diacylglycerol--glycerol-3-phosphate 3-phosphatidyltransferase (PGS1)
3. PGP(16:0/16:0) + water => phosphate + PG(16:0/16:0); enzyme: Phosphatidylglycerophosphatase GEP4, mitochondrial (GEP4)
4. PG(16:0/16:0) + CDP-DG(24:1(9Z)/26:1(9Z)) => Cytidine monophosphate + Hydrogen Ion + CL(10:0/12:0/24:1(9Z)/26:1(9Z)); enzyme: Cardiolipin synthase (CRD1)
5. CL(10:0/12:0/24:1(9Z)/26:1(9Z)) => 1-MLCL(0:0/16:0/16:0/16:0); enzyme: Cld1p (N1P9W4)
6. 2-MLCL(16:0/16:0/16:0/0:0) => CL(10:0/12:0/24:1(9Z)/26:1(9Z)); enzyme: Taz1p (N1NWI7)

Proteins:
Probable 1-acyl-sn-glycerol-3-phosphate acyltransferase (SLC1, YDL052C, P33333); Glycerol-3-phosphate O-acyltransferase 1 (GPT1, YBL011W, P32784); Glycerol-3-phosphate O-acyltransferase 2 (GPT2, YKR067W, P36148); Lysophospholipid acyltransferase (ALE1, YOR175C, Q08548); CDP-diacylglycerol--glycerol-3-phosphate 3-phosphatidyltransferase (PGS1, YCL004W, P25578); Phosphatidate cytidylyltransferase (CDS1, YBR029C, P38221); Cardiolipin synthase (CRD1, YDL142C, Q07560); Lipase 5 (TGL5, YOR081C, Q12043); Lipase 4 (TGL4, YKR089C, P36165); Phosphatidylglycerophosphatase GEP4, mitochondrial (GEP4, YHR100C, P38812); Taz1p (N1NWI7); Cld1p (N1P9W4); Mitochondrial distribution and morphology protein 35 (MDM35, YKL053C-A, O60200); Mitochondrial distribution and morphology protein 10 (MDM10, YAL010C, P18409); Maintenance of mitochondrial morphology protein 1 (MMM1, YLL006W, P41800); Mitochondrial distribution and morphology protein 34 (MDM34, YGL219C, P53083); Phosphatidate cytidylyltransferase, mitochondrial (TAM41, YGR046W, P53230); Protein UPS1, mitochondrial (UPS1, YLR193C, Q05776); Lysophosphatidic acid:oleoyl-CoA acyltransferase 1 (LOA1, YPR139C, Q06508); Mitochondrial distribution and morphology protein 12 (MDM12, YOL009C, Q92328)

Metabolites:
Coenzyme A; Glycerol 3-phosphate; Pyrophosphate; LPA(16:0/0:0); Cytidine triphosphate; Palmityl-CoA; Dihydroxyacetone phosphate; Cytidine monophosphate; NADPH; NADP; hexadec-2-enoyl-CoA; palmitoyl-CoA; hydron; water; phosphate; PA(16:0/16:1(9Z)); CL(10:0/12:0/24:1(9Z)/26:1(9Z)); 1-MLCL(0:0/16:0/16:0/16:0); 2-MLCL(16:0/16:0/16:0/0:0); CDP-DG(10:0/12:0); CDP-DG(24:1(9Z)/26:1(9Z)); PA(10:0/12:0); PGP(16:0/16:0); PG(16:0/16:0); Glycerone phosphate

Pathway: Cardiolipin Biosynthesis CL(10:0/12:0/24:1(9Z)/26:1(9Z)) (PW004007)